ModelinRefCondition_23dmphol_c (bgoli/cbmpy-dev): Inorganic Ion Transport and Metabolism
Organism: an organism or community that the file does not name
11 reactions.
The model file names no subsystems; reactions are grouped by the subsystem or pathway that their identifiers have in BiGG, VMH, KEGG or MetaCyc, so a group may be only a fragment of its pathway.

1. iron (II) transport via ABC system (periplasm) (FE2abcpp)
   ATP [cytosol] + H2O [cytosol] + Fe2+ [periplasm] => ADP [cytosol] + H+ [cytosol] + Phosphate [cytosol] + Fe2+ [cytosol]

2. Cobalt (Co+2) ABC transporter (periplasm) (COBALT2abcpp)
   ATP [cytosol] + H2O [cytosol] + Co2+ [cytosol] => ADP [cytosol] + H+ [cytosol] + Phosphate [cytosol] + Co2+ [periplasm]

3. sulfate transport via ABC system (periplasm) (SULabcpp), EC 3.6.3.25
   ATP [cytosol] + H2O [cytosol] + Sulfate [periplasm] => ADP [cytosol] + H+ [cytosol] + Phosphate [cytosol] + Sulfate [cytosol]

4. sodium transport out via proton antiport (cytoplasm to periplasm) (NAt3pp)
   H+ [periplasm] + Sodium [cytosol] <=> H+ [cytosol] + Sodium [periplasm]

5. phosphate transport via ABC system (uptake, periplasm) (PIuabcpp), EC 3.6.3.27
   ATP [cytosol] + H2O [cytosol] + Phosphate [periplasm] => ADP [cytosol] + H+ [cytosol] + 2 Phosphate [cytosol]

6. ammonia ireversible transport (periplasm) (NH4tpp)
   H+ [periplasm] + Ammonium [periplasm] => H+ [cytosol] + Ammonium [cytosol]

7. calcium (Ca+2) transport out via proton antiport (periplasm) (CA2t3pp)
   H+ [periplasm] + Calcium [cytosol] => H+ [cytosol] + Calcium [periplasm]

8. magnesium (+2) transport in via P-type Atpase (MG2tpp)
   ATP [cytosol] + H2O [cytosol] + magnesium [periplasm] => ADP [cytosol] + H+ [cytosol] + Phosphate [cytosol] + magnesium [cytosol]

9. molybdate transport via ABC system (periplasm) (MOBDabcpp), EC 3.6.3.29
   ATP [cytosol] + H2O [cytosol] + Molybdate [periplasm] => ADP [cytosol] + H+ [cytosol] + Phosphate [cytosol] + Molybdate [cytosol]

10. Zinc (Zn+2) ABC transporter (periplasm) (ZN2abcpp), EC 3.6.3.5
   ATP [cytosol] + H2O [cytosol] + Zinc [cytosol] => ADP [cytosol] + H+ [cytosol] + Phosphate [cytosol] + Zinc [periplasm]

11. zinc (Zn+2) transport via ABC system (periplasm) (ZNabcpp), EC 3.6.3.5
   ATP [cytosol] + H2O [cytosol] + Zinc [periplasm] => ADP [cytosol] + H+ [cytosol] + Phosphate [cytosol] + Zinc [cytosol]